Escherichia_coli_iCH360_wo_exchange (marco-corrao/metabolic_modelling): Tyrosine, Tryptophan, and Phenylalanine Metabolism
Organism: Escherichia coli
18 reactions and 21 genes.
The model file names no subsystems; reactions are grouped by the subsystem or pathway that their identifiers have in BiGG, VMH, KEGG or MetaCyc, so a group may be only a fragment of its pathway.

1. 3-deoxy-D-arabino-heptulosonate 7-phosphate synthetase (DDPA), EC 2.5.1.54
   D-Erythrose 4-phosphate + H2O + Phosphoenolpyruvate => 2-Dehydro-3-deoxy-D-arabino-heptonate 7-phosphate + Phosphate  (cytosol)
   Genes: aroF [b2601] or aroG [b0754] or aroH [b1704]

2. 3-dehydroquinate synthase (DHQS), EC 4.2.3.4
   2-Dehydro-3-deoxy-D-arabino-heptonate 7-phosphate => 3-Dehydroquinate + Phosphate  (cytosol)
   Genes: aroB [b3389]

3. 3-dehydroquinate dehydratase, irreversible (DHQTi), EC 4.2.1.10
   3-Dehydroquinate => 3-Dehydroshikimate + H2O  (cytosol)
   Genes: aroD [b1693]

4. Shikimate dehydrogenase (SHK3Dr), EC 1.1.1.25, 1.1.1.282
   3-Dehydroshikimate + H+ + NADPH <=> NADP+ + Shikimate  (cytosol)
   Genes: aroE [b3281] or ydiB [b1692]

5. Shikimate kinase (SHKK), EC 2.7.1.71
   ATP + Shikimate => ADP + H+ + Shikimate 5-phosphate  (cytosol)
   Genes: aroK [b3390] or aroL [b0388]

6. 3-phosphoshikimate 1-carboxyvinyltransferase (PSCVT), EC 2.5.1.19
   Phosphoenolpyruvate + Shikimate 5-phosphate <=> 5-O-(1-Carboxyvinyl)-3-phosphoshikimate + Phosphate  (cytosol)
   Genes: aroA [b0908]

7. Chorismate synthase (CHORS), EC 4.2.3.5
   5-O-(1-Carboxyvinyl)-3-phosphoshikimate => Chorismate + Phosphate  (cytosol)
   Genes: aroC [b2329]

8. Anthranilate synthase (ANS), EC 4.1.3.27
   Chorismate + L-Glutamine => Anthranilate + L-Glutamate + H+ + Pyruvate  (cytosol)
   Genes: trpD [b1263] and trpE [b1264]

9. Anthranilate phosphoribosyltransferase (ANPRT), EC 2.4.2.18
   Anthranilate + 5-Phospho-alpha-D-ribose 1-diphosphate => Diphosphate + N-(5-Phospho-D-ribosyl)anthranilate  (cytosol)
   Genes: trpD [b1263]

10. Phosphoribosylanthranilate isomerase (irreversible) (PRAIi), EC 5.3.1.24
   N-(5-Phospho-D-ribosyl)anthranilate => 1-(2-Carboxyphenylamino)-1-deoxy-D-ribulose 5-phosphate  (cytosol)
   Genes: trpC [b1262]

11. Indole-3-glycerol-phosphate synthase (IGPS), EC 4.1.1.48
   1-(2-Carboxyphenylamino)-1-deoxy-D-ribulose 5-phosphate + H+ => C'-(3-Indolyl)-glycerol 3-phosphate + CO2 + H2O  (cytosol)
   Genes: trpC [b1262]

12. Tryptophan synthase (indoleglycerol phosphate) (TRPS3), EC 4.1.2.8, 4.2.1.20
   C'-(3-Indolyl)-glycerol 3-phosphate => Glyceraldehyde 3-phosphate + Indole  (cytosol)
   Genes: trpA [b1260] and trpB [b1261]

13. Tryptophan synthase (indole) (TRPS2), EC 4.2.1.122, 4.2.1.20
   Indole + L-Serine => H2O + L-Tryptophan  (cytosol)
   Genes: trpA [b1260] and trpB [b1261]

14. Phenylalanine transaminase (PHETA1), EC 2.6.1.57, 2.6.1.5, 2.6.1.9, 2.6.1.1
   2-Oxoglutarate + L-Phenylalanine <=> L-Glutamate + Phenylpyruvate  (cytosol)
   Genes: tyrB [b4054] or aspC [b0928] or ilvE [b3770]

15. Tyrosine transaminase (TYRTA), EC 2.6.1.57, 2.6.1.5, 2.6.1.9, 2.6.1.1
   2-Oxoglutarate + L-Tyrosine <=> 3-(4-Hydroxyphenyl)pyruvate + L-Glutamate  (cytosol)
   Genes: tyrB [b4054] or aspC [b0928] or ilvE [b3770]

16. Chorismate mutase (CHORM), EC 5.4.99.5
   Chorismate => Prephenate  (cytosol)
   Genes: pheA [b2599] or tyrA [b2600]

17. Prephenate dehydratase (PPNDH), EC 4.2.1.91, 4.2.1.51
   H+ + Prephenate => CO2 + H2O + Phenylpyruvate  (cytosol)
   Genes: pheA [b2599]

18. Prephenate dehydrogenase (PPND), EC 1.3.1.12
   NAD+ + Prephenate => 3-(4-Hydroxyphenyl)pyruvate + CO2 + NADH  (cytosol)
   Genes: tyrA [b2600]

Genes: aroE, ydiB, trpA, trpB, aroA, trpD, trpE, pheA, tyrA, aroC, trpC, aroD, aroF, aroG, aroH, tyrB, aspC, ilvE, aroK, aroL, aroB